# Cardiolipin Biosynthesis CL(18:4(6Z,9Z,12Z,15Z)/22:6(4Z,7Z,10Z,13Z,16Z,19Z)/18:1(9Z)/22:6(4Z,7Z,10Z,13Z,16Z,19Z)) (SMP0343014)

Organism: Mus musculus
Category: Metabolite Pathway / Metabolic

## Description
Cardiolipin (CL) is an important component of the inner mitochondrial membrane where it constitutes about 20% of the total lipid composition. It is essential for the optimal function of numerous enzymes that are involved in mitochondrial energy metabolism (Wikipedia). Cardiolipin biosynthesis occurs mainly in the mitochondria, but there also exists an alternative synthesis route for CDP-diacylglycerol that takes place in the endoplasmic reticulum. This second route may supplement this pathway. All membrane-localized enzymes are coloured dark green in the image. First, dihydroxyacetone phosphate (or glycerone phosphate) from glycolysis is used by the cytosolic enzyme glycerol-3-phosphate dehydrogenase [NAD(+)] to synthesize sn-glycerol 3-phosphate. Second, the mitochondrial outer membrane enzyme glycerol-3-phosphate acyltransferase esterifies an acyl-group to the sn-1 position of sn-glycerol 3-phosphate to form 1-acyl-sn-glycerol 3-phosphate (lysophosphatidic acid or LPA). Third, the enzyme 1-acyl-sn-glycerol-3-phosphate acyltransferase converts LPA into phosphatidic acid (PA or 1,2-diacyl-sn-glycerol 3-phosphate) by esterifying an acyl-group to the sn-2 position of the glycerol backbone. PA is then transferred to the inner mitochondrial membrane to continue cardiolipin synthesis. Fourth, magnesium-dependent phosphatidate cytidylyltransferase catalyzes the conversion of PA into CDP-diacylglycerol. Fifth, CDP-diacylglycerol--glycerol-3-phosphate 3-phosphatidyltransferase synthesizes phosphatidylglycerophosphate (PGP). Sixth, phosphatidylglycerophosphatase and protein-tyrosine phosphatase dephosphorylates PGP to form phosphatidylglycerol (PG). Last, cardiolipin synthase catalyzes the synthesis of cardiolipin by transferring a phosphatidyl group from a second CDP-diacylglycerol to PG. It requires a divalent metal cation cofactor.

## Proteins
Glycerol-3-phosphate dehydrogenase [NAD(+)], cytoplasmic (Gpd1, P13707); Glycerol-3-phosphate dehydrogenase [NAD(+)], cytoplasmic (Gpd1, Q5DTS5); 1-Acyl-sn-glycerol-3-phosphate acyltransferase epsilon (Agpat5, Q9D1E8); 1-acyl-sn-glycerol-3-phosphate acyltransferase epsilon (Agpat5, Q8CGN6); Phosphatidate cytidylyltransferase 2 (Cds2, Q99L43); Phosphatidate cytidylyltransferase 2 (Cds2, Q6NSU1); CDP-diacylglycerol--glycerol-3-phosphate 3-phosphatidyltransferase, mitochondrial (Pgs1, Q8BHF7); CDP-diacylglycerol--glycerol-3-phosphate 3-phosphatidyltransferase, mitochondrial (Pgs1, Q8R4R7); Phosphatidylglycerophosphatase and protein-tyrosine phosphatase 1 (Ptpmt1, Q66GT5); Phosphatidylglycerophosphatase and protein-tyrosine phosphatase 1 (Ptpmt1, Q9D622); Glycerol-3-phosphate acyltransferase; Cardiolipin synthase

## Genes in the diagram
Gpam, Crls1

## Metabolites
CDP-DG(18:1(9Z)/22:6(4Z,7Z,10Z,13Z,16Z,19Z)); Coenzyme A; Cytidine monophosphate; Cytidine triphosphate; Dihydroxyacetone phosphate; Docosahexaenoyl-CoA; Glycerol 3-phosphate; Hydrogen Ion; LysoPA(18:4(6Z,9Z,12Z,15Z)/0:0); NAD; NADH; PA(18:4(6Z,9Z,12Z,15Z)/22:6(4Z,7Z,10Z,13Z,16Z,19Z)); PG(16:0/16:0); Phosphate; Pyrophosphate; Stearidonoyl-CoA; Water

## Reactions among these elements
1. Dihydroxyacetone phosphate + NADH => Glycerol 3-phosphate + NAD; catalyst: Glycerol-3-phosphate dehydrogenase [NAD(+)], cytoplasmic (Gpd1)
2. Stearidonoyl-CoA + Glycerol 3-phosphate => Coenzyme A + LysoPA(18:4(6Z,9Z,12Z,15Z)/0:0); catalyst: Glycerol-3-phosphate acyltransferase (Gpam)
3. LysoPA(18:4(6Z,9Z,12Z,15Z)/0:0) + Docosahexaenoyl-CoA => Coenzyme A + PA(18:4(6Z,9Z,12Z,15Z)/22:6(4Z,7Z,10Z,13Z,16Z,19Z)); catalyst: 1-Acyl-sn-glycerol-3-phosphate acyltransferase epsilon

## References
PMID 3027100, PMID 3755721, PMID 3015943, PMID 1721057, PMID 16682971, PMID 16141072